One subsystem of 2702.338 (emmamglass/bacterialvaginosis_interactions), a genome-scale metabolic model of Gardnerella vaginalis: 9 reactions and 7 genes.
The model file names no subsystems; reactions are grouped by the subsystem or pathway that their identifiers have in BiGG, VMH, KEGG or MetaCyc, so a group may be only a fragment of its pathway.
Gene identifiers with a prefix, such as gva:HMPREF0424_0360, appear to be sequence matches in KEGG and can belong to other species.

1. Hydroxymethylglutaryl-Coa Reductase, EC 1.1.1.88
   Mevalonic acid + 2 NAD + CoA <-> HMG-CoA + 2 NADH + 2 H+  (cytosol)
   Genes: gva:HMPREF0424_0360

2. Atp:(R)-5-Diphosphomevalonate Carboxy-Lyase (Adding Atp; Isopentenyl-Diphosphate-Forming), EC 4.1.1.33
   5-diphosphomevalonate + ATP -> Isopentenyldiphosphate + ADP + Phosphate + CO2  (cytosol)
   Genes: gva:HMPREF0424_0313

3. Isopentenylpyrophosphate Isomerase, EC 5.3.3.2
   Isopentenyldiphosphate <-> DMAPP  (cytosol)
   Genes: piv:NCTC13079_01562 or gva:HMPREF0424_0314

4. (2E,6E)-farnesyl diphosphate synthetase, EC 2.5.1.1
   Isopentenyldiphosphate + DMAPP -> PPi + H+ + Geranyldiphosphate  (cytosol)
   Genes: gva:HMPREF0424_0690

5. (2E,6E)-farnesyl diphosphate synthase, EC 2.5.1.10
   Geranyldiphosphate + Isopentenyldiphosphate -> Farnesyldiphosphate + PPi + H+  (cytosol)
   Genes: gva:HMPREF0424_0690

6. Trans,Trans-Farnesyl-Diphosphate:Isopentenyl-Diphosphate Farnesyltranstransferase, EC 2.5.1.29
   Isopentenyldiphosphate + Farnesyldiphosphate -> Geranylgeranyl diphosphate + PPi + H+  (cytosol)
   Genes: gva:HMPREF0424_0690

7. Di-Trans,Poly-Cis-Decaprenyl-Diphosphate:Isopentenyl-Diphosphate, EC 2.5.1.31
   trans,trans,cis-Geranylgeranyl diphosphate + 7 Isopentenyldiphosphate -> 7 PPi + 7 H+ + Bactoprenyl diphosphate  (cytosol)
   Genes: gva:HMPREF0424_0451

8. (E)-4-hydroxy-3-methylbut-2-en-1-yl diphosphate reductase, EC 1.17.1.2
   1-Hydroxy-2-methyl-2-butenyl 4-diphosphate + NADH + H+ -> H2O + NAD + DMAPP  (cytosol)
   Genes: mtho:MOTHE_c13140

9. (E)-4-hydroxy-3-methylbut-2-en-1-yl diphosphate reductase, EC 1.17.1.2
   NADPH + H+ + 1-Hydroxy-2-methyl-2-butenyl 4-diphosphate -> H2O + NADP + Isopentenyldiphosphate  (cytosol)
   Genes: mtho:MOTHE_c13140

Genes: gva:HMPREF0424_0360, piv:NCTC13079_01562, gva:HMPREF0424_0314, gva:HMPREF0424_0690, gva:HMPREF0424_0313, gva:HMPREF0424_0451, mtho:MOTHE_c13140

Subsystem: Terpenoid backbone biosynthesis